One carbon pool by folate in Actinobacillus pleuropneumoniae serotype 7 (strain AP76)
Subsystem of Path2Models BMID000000140606, a genome-scale metabolic model of Actinobacillus pleuropneumoniae serotype 7 (strain AP76). It holds 24 reactions and 20 genes.
The model assigns no subsystems; reactions are grouped by the KEGG pathway of their KEGG reaction, so a group may be only a fragment of its pathway. Arrows are two-way because the pipeline did not curate directions.

1. 5,10-Methylenetetrahydrofolate:dUMP C-methyltransferase, EC 2.1.1.45
   (6R)-5,10-methylenetetrahydrofolate + dUMP ⇌ dTMP + dihydrofolate(2-)  (intracellular)
   Genes: APP7_0115 or MetaCyc_GJI0_120_MONOMER

2. 5,6,7,8-tetrahydrofolate:NAD+ oxidoreductase, EC 1.5.1.3
   H(+) + NADH(2-) + dihydrofolate(2-) ⇌ (6S)-5,6,7,8-tetrahydrofolate + NAD(+)  (intracellular)
   Genes: APP7_0942

3. dihydrofolate:NAD+ oxidoreductase, EC 1.5.1.3
   H(+) + NADH(2-) + folate ⇌ dihydrofolate(2-) + NAD(+)  (intracellular)
   Genes: APP7_0942

4. 5,6,7,8-tetrahydrofolate:NADP+ oxidoreductase, EC 1.5.1.3
   H(+) + dihydrofolate(2-) + NADPH ⇌ NADP(+) + (6S)-5,6,7,8-tetrahydrofolate  (intracellular)
   Genes: APP7_0942 or MetaCyc_GJI0_962_MONOMER

5. dihydrofolate:NADP+ oxidoreductase, EC 1.5.1.3
   H(+) + NADPH + folate ⇌ dihydrofolate(2-) + NADP(+)  (intracellular)
   Genes: APP7_0942

6. 5-methyltetrahydrofolate:NADP+ oxidoreductase, EC 1.5.1.20, 1.7.99.5
   H(+) + (6R)-5,10-methylenetetrahydrofolate + NADPH ⇌ 5-methyltetrahydrofolate(2-) + NADP(+)  (intracellular)
   Genes: APP7_0912

7. 5-methyltetrahydrofolate:NAD+ oxidoreductase, EC 1.5.1.20
   H(+) + NADH(2-) + (6R)-5,10-methylenetetrahydrofolate ⇌ 5-methyltetrahydrofolate(2-) + NAD(+)  (intracellular)
   Genes: APP7_0912 or MetaCyc_GJI0_932_MONOMER

8. 5-Methyltetrahydrofolate:L-homocysteine S-methyltransferase, EC 2.1.1.13, 2.1.1.14
   L-methionine zwitterion + (6S)-5,6,7,8-tetrahydrofolate ⇌ homocysteine zwitterion + 5-methyltetrahydrofolate(2-)  (intracellular)
   Genes: APP7_0911 or APP7_1214 or MetaCyc_GJI0_1161_MONOMER

9. 5-methyltetrahydrofolate:ferredoxin oxidoreductase, EC 1.5.7.1
   2 H(+) + 2 reduced ferredoxin + (6R)-5,10-methylenetetrahydrofolate ⇌ 2 oxidized ferredoxin + 5-methyltetrahydrofolate(2-)  (intracellular)
   Genes: APP7_0912

10. 5,6,7,8-tetrahydrofolate:NAD+ oxidoreductase, EC 1.5.1.3
   2 H(+) + 2 NADH(2-) + folate ⇌ (6S)-5,6,7,8-tetrahydrofolate + 2 NAD(+)  (intracellular)
   Genes: APP7_0942

11. 5,10-methylenetetrahydrofolate:NAD+ oxidoreductase, EC 1.5.1.15, 1.5.1.5
   (6R)-5,10-methylenetetrahydrofolate + NAD(+) ⇌ NADH(2-) + (6R)-5,10-methenyltetrahydrofolate  (intracellular)
   Genes: APP7_0956

12. R04326, EC 2.1.2.2
   H2O + N(1)-(5-phospho-D-ribosyl)glycinamide(1-) + (6R)-5,10-methenyltetrahydrofolate ⇌ 2 H(+) + N(2)-formyl-N(1)-(5-phospho-D-ribosyl)glycinamide(2-) + (6S)-5,6,7,8-tetrahydrofolate  (intracellular)
   Genes: APP7_1163

13. 10-Formyltetrahydrofolate:5'-phosphoribosylglycinamide formyltransferase, EC 2.1.2.2
   H(+) + N(2)-formyl-N(1)-(5-phospho-D-ribosyl)glycinamide(2-) + (6S)-5,6,7,8-tetrahydrofolate ⇌ 10-formyltetrahydrofolate(2-) + N(1)-(5-phospho-D-ribosyl)glycinamide(1-)  (intracellular)
   Genes: APP7_1163 or APP7_0543 or APP7_1011 or MetaCyc_GJI0_1257_MONOMER

14. 10-Formyltetrahydrofolate:5'-phosphoribosyl-5-amino-4-imidazolecarboxamide formyltransferase, EC 2.1.2.3
   10-formyltetrahydrofolate(2-) + 5-amino-1-(5-phospho-D-ribosyl)imidazole-4-carboxamide(2-) ⇌ 5-formamido-1-(5-phospho-D-ribosyl)imidazole-4-carboxamide(2-) + (6S)-5,6,7,8-tetrahydrofolate  (intracellular)
   Genes: APP7_1011 or APP7_0543 or APP7_1163 or MetaCyc_GJI0_1033_MONOMER

15. 5,10-Methylenetetrahydrofolate:glycine hydroxymethyltransferase, EC 2.1.2.1
   (6R)-5,10-methylenetetrahydrofolate + H2O + glycine ⇌ L-serine + (6S)-5,6,7,8-tetrahydrofolate  (intracellular)
   Genes: APP7_0213 or MetaCyc_GJI0_218_MONOMER

16. 10-Formyltetrahydrofolate:L-methionyl-tRNA N-formyltransferase, EC 2.1.2.9
   (6S)-5,6,7,8-tetrahydrofolate + N-formylmethionyl-tRNA(fMet) ⇌ 10-formyltetrahydrofolate(2-) + Met-tRNA(Met)  (intracellular)
   Genes: APP7_1649

17. 5,10-Methenyltetrahydrofolate 5-hydrolase (decyclizing), EC 3.5.4.9, 6.3.4.3
   H2O + (6R)-5,10-methenyltetrahydrofolate ⇌ H(+) + 10-formyltetrahydrofolate(2-)  (intracellular)
   Genes: APP7_0956 or MetaCyc_GJI0_556_MONOMER

18. Formate:tetrahydrofolate ligase (ADP-forming), EC 3.5.4.9, 6.3.4.3
   ATP + formate + (6S)-5,6,7,8-tetrahydrofolate ⇌ 10-formyltetrahydrofolate(2-) + ADP + phosphate  (intracellular)
   Genes: APP7_0543 or APP7_1011 or APP7_1163 or MetaCyc_GJI0_556_MONOMER

19. 10-Formyltetrahydrofolate amidohydrolase, EC 3.5.1.10
   H2O + 10-formyltetrahydrofolate(2-) ⇌ H(+) + formate + (6S)-5,6,7,8-tetrahydrofolate  (intracellular)

20. 5,6,7,8-tetrahydrofolate:NADP+ oxidoreductase, EC 1.5.1.3
   2 H(+) + 2 NADPH + folate ⇌ 2 NADP(+) + (6S)-5,6,7,8-tetrahydrofolate  (intracellular)
   Genes: APP7_0942

21. 5,10-methylenetetrahydrofolate:NADP+ oxidoreductase, EC 1.5.1.5
   (6R)-5,10-methylenetetrahydrofolate + NADP(+) ⇌ (6R)-5,10-methenyltetrahydrofolate + NADPH  (intracellular)
   Genes: APP7_0956 or MetaCyc_GJI0_556_MONOMER

22. 5-Formyltetrahydrofolate cyclo-ligase (ADP-forming), EC 6.3.3.2
   H(+) + ATP + 5-Formyltetrahydrofolate ⇌ H(+) + (6R)-5,10-methenyltetrahydrofolate + ADP + phosphate  (intracellular)
   Genes: APP7_0109

23. 5,10-Methylenetetrahydrofolate:D-alanine 2-hydroxymethyltransferase, EC 2.1.2.7
   D-alanine zwitterion + (6R)-5,10-methylenetetrahydrofolate + H2O ⇌ 2-methylserine zwitterion + (6S)-5,6,7,8-tetrahydrofolate  (intracellular)
   Genes: APP7_0213

24. S-aminomethyldihydrolipoylprotein:(6S)-tetrahydrofolate aminomethyltransferase (ammonia-forming), EC 2.1.2.10
   NH4(+) + dihydrolipoylprotein + (6R)-5,10-methylenetetrahydrofolate ⇌ (6S)-5,6,7,8-tetrahydrofolate + S(8)-aminomethyldihydrolipoylprotein  (intracellular)
   Genes: APP7_0213